Reactions with no subsystem in Prevotella sp. 885 (part 1 of 2)
Subsystem of 2022527.0 (lanl/friendlyNets), a genome-scale metabolic model of Prevotella sp. 885. It holds 207 reactions and 166 genes.

1. FACOAL160(ISO), EC 6.2.1.3
   CoA + fa6 + ATP → AMP + fa6coa + PPi  (cytosol)
   Genes: WP_094881388.1 or WP_094880854.1 or WP_094881386.1

2. isohexadecanoyl-1-acylglycerol-3-phosphate O-acyltransferase, EC 2.3.1.51
   1-isohexadecanoyl-sn-glycerol 3-phosphate + fa6coa → CoA + H+ + 1,2-diisohexadecanoyl-sn-glycerol 3-phosphate  (cytosol)
   Genes: WP_040596132.1

3. isohexadecanoyl-phosphatidate cytidylyltransferase, EC 2.7.7.41
   1,2-diisohexadecanoyl-sn-glycerol 3-phosphate + CTP → PPi + H+ + CDP-1,2-diisohexadecanoylglycerol  (cytosol)
   Genes: WP_094881560.1

4. isohexadecanoyl-CDPdiacylglycerol-serine O-phosphatidyltransferase, EC 2.7.8.8
   L-Serine + CDP-1,2-diisohexadecanoylglycerol → Diisohexadecanoylphosphatidylserine + CMP + 2 H+  (cytosol)
   Genes: WP_094880375.1

5. isohexadecanoyl-phosphatidylserine decarboxylase, EC 4.1.1.65
   2 H+ + Diisohexadecanoylphosphatidylserine → Diisohexadecanoylphosphatidylethanolamine + CO2  (cytosol)
   Genes: WP_094880376.1

6. [Acyl-carrier-protein] acetyltransferase
   Myristoyl-ACP + CoA ⇌ Myristoyl-CoA + ACP  (cytosol)
   Genes: WP_094880079.1

7. myristoyl-1-acylglycerol-3-phosphate O-acyltransferase, EC 2.3.1.51
   H+ + Myristoyl-CoA + 1-tetradecanoyl-sn-glycerol 3-phosphate → CoA + 1,2-ditetradecanoyl-sn-glycerol 3-phosphate  (cytosol)
   Genes: WP_040596132.1

8. CDP-diacylglycerol synthetase (n-C14:0), EC 2.7.7.41
   CTP + 1,2-ditetradecanoyl-sn-glycerol 3-phosphate → PPi + H+ + CDP-1,2-ditetradecanoylglycerol  (cytosol)
   Genes: WP_094881560.1

9. Phosphatidylserine syntase (n-C14:0), EC 2.7.8.8
   CDP-1,2-ditetradecanoylglycerol + L-Serine → phosphatidylserine ditetradecanoyl + CMP + 2 H+  (cytosol)
   Genes: WP_094880375.1

10. Phosphatidylserine decarboxylase (n-C14:0), EC 4.1.1.65
   2 H+ + phosphatidylserine ditetradecanoyl → phosphatidylethanolamine ditetradecanoyl + CO2  (cytosol)
   Genes: WP_094880376.1

11. stearyl-ACP:[acyl-carrier-protein] transferase, EC 2.3.1.3
   Octodecanoyl-ACP + CoA + H+ ⇌ strcoa + ACP  (cytosol)
   Genes: WP_094881185.1 or WP_094880079.1

12. stearoyl-1-acylglycerol-3-phosphate O-acyltransferase, EC 2.3.1.51
   1-octadecanoyl-sn-glycerol 3-phosphate + H+ + strcoa → 1,2-dioctadecanoyl-sn-glycerol 3-phosphate + CoA  (cytosol)
   Genes: WP_040596132.1

13. CDP-diacylglycerol synthetase (n-C18:0), EC 2.7.7.41
   CTP + 1,2-dioctadecanoyl-sn-glycerol 3-phosphate → CDP-1,2-dioctadecanoylglycerol + PPi + H+  (cytosol)
   Genes: WP_094881560.1

14. Phosphatidylserine syntase (n-C18:0), EC 2.7.8.8
   L-Serine + CDP-1,2-dioctadecanoylglycerol → CMP + 2 H+ + phosphatidylserine dioctadecanoyl  (cytosol)
   Genes: WP_094880375.1

15. Phosphatidylserine decarboxylase (n-C18:0), EC 4.1.1.65
   phosphatidylserine dioctadecanoyl + 2 H+ → phosphatidylethanolamine dioctadecanoyl + CO2  (cytosol)
   Genes: WP_094880376.1

16. biomass
   0.00280616 Heme + 0.00280616 Siroheme + 0.00280616 Mn2+ + 0.00280616 Zn2+ + 0.00280616 Co2+ + 0.0250106 core oligosaccharide lipid A + 0.00280616 Ca2+ + 0.0311453 Stearoylcardiolipin (B. subtilis) + 0.0472019 L-Tryptophan + 0.00280616 Calomide + 0.00280616 Tetrahydrofolate + 0.00280616 Ubiquinone-8 + 0.00280616 Fe2+ + 0.0250106 Peptidoglycan polymer (n subunits) + 0.00280616 Menaquinone 8 + 0.00280616 Riboflavin + 0.00280616 NAD + 40.1102 ATP + 0.219088 L-Glutamate + 0.0908319 UTP + 0.00280616 FMN + 0.00280616 Spermidine + 0.00280616 CoA + 0.0311453 phosphatidylethanolamine dioctadecanoyl + 0.0311453 Phosphatidylglycerol dioctadecanoyl + 0.00280616 Sulfate + 0.427934 L-Alanine + DNA replication + 0.211073 L-Threonine + 0.00280616 10-Formyltetrahydrofolate + 0.00280616 Pyridoxal phosphate + 0.00280616 BIOT + 0.00280616 ACP + 0.246697 L-Arginine + 0.00280616 S-Adenosyl-L-methionine + 0.0157642 TTP + Protein biosynthesis + 0.135407 GTP + 0.375389 L-Leucine + 0.00280616 GSH + 0.00280616 Cu2+ + 0.200831 L-Aspartate + 0.184355 L-Proline + 0.0841036 CTP + 0.00280616 2-Demethylmenaquinone 8 + 0.241799 L-Isoleucine + 0.219088 L-Glutamine + 0.00280616 NADP + 0.00280616 5-Methyltetrahydrofolate + 0.50987 Glycine + 0.154519 L-Phenylalanine + RNA transcription + 0.00280616 Putrescine + 0.0162769 dCTP + 0.200831 L-Asparagine + 0.127801 L-Methionine + 0.00280616 UDP-N-acetylglucosamine + 0.0157642 dATP + 0.00280616 Cl- + 0.352233 L-Valine + 0.0250106 Bactoprenyl diphosphate + 0.120677 L-Tyrosine + 0.0162769 dGTP + 0.00280616 fe3 + 0.0761465 L-Cysteine + 0.00280616 TPP + 0.0792636 L-Histidine + 35.5403 H2O + 0.00280616 FAD + 0.179456 L-Serine + 0.00280616 K+ + 0.285438 L-Lysine + 0.00280616 Mg → 0.00280616 apo-ACP + Biomass + 0.00280616 Dimethylbenzimidazole + 40 ADP + 40 H+ + 0.4846 PPi + 39.9972 Phosphate + 0.0250106 Peptidoglycan polymer (n-1 subunits) + 0.00280616 Cobinamide  (cytosol)

17. Peptidoglycan subunit synthesis
   Peptidoglycan polymer (n-1 subunits) + Undecaprenyl-diphospho-N-acetylmuramoyl--N-acetylglucosamine-L-ala-D-glu-meso-2-6-diaminopimeloyl-D-ala-D-ala ⇌ Bactoprenyl diphosphate + Peptidoglycan polymer (n subunits)  (cytosol)
   Genes: WP_094880524.1

18. Phosphatidylglycerol synthase (n-C18:0), EC 2.7.8.5
   Glycerol-3-phosphate + CDP-1,2-dioctadecanoylglycerol → CMP + Phosphatidylglycerophosphate dioctadecanoyl  (cytosol)

19. phosphatidylglycerol phosphate phosphatase (n-C18:0), EC 3.1.3.27
   Phosphatidylglycerophosphate dioctadecanoyl + H2O → Phosphatidylglycerol dioctadecanoyl + Phosphate + H+  (cytosol)
   Genes: WP_094881527.1

20. stearoyl-cardiolipin synthase
   2 Phosphatidylglycerol dioctadecanoyl → Glycerol + Stearoylcardiolipin (B. subtilis)  (cytosol)

21. acyl-[acyl-carrier-protein] synthetase  (n-C16:1), EC 6.2.1.20
   hexadecenoate + ATP + ACP → Hexadecenoyl-ACP + PPi + AMP + 2 H+  (cytosol)
   Genes: WP_094879135.1

22. 1-hexadec-7-enoyl-sn-glycerol 3-phosphate O-acyltransferase (n-C16:1), EC 2.3.1.51
   1-hexadec-9-enoyl-sn-glycerol 3-phosphate + H+ + Hexadecenoyl-ACP → ACP + 1,2-dihexadec-9-enoyl-sn-glycerol 3-phosphate  (cytosol)
   Genes: WP_040596132.1

23. laurate-[acyl-carrier-protein] ligase, EC 6.2.1.20
   ATP + ddca + ACP → PPi + AMP + H+ + Dodecanoyl-ACP  (cytosol)
   Genes: WP_094879135.1

24. 1-tetradecanoyl-sn-glycerol 3-phosphate O-acyltransferase (n-C12:0), EC 2.3.1.51
   1-dodecanoyl-sn-glycerol 3-phosphate + H+ + Dodecanoyl-ACP → 1,2-didodecanoyl-sn-glycerol 3-phosphate + ACP  (cytosol)
   Genes: WP_040596132.1

25. acyl-[acyl-carrier-protein] synthetase  (n-C14:1), EC 6.2.1.20
   tetradecenoate + ATP + ACP → PPi + AMP + 2 H+ + Tetradecenoyl-ACP  (cytosol)
   Genes: WP_094879135.1

26. 1-tetradec-7-enoyl-sn-glycerol 3-phosphate O-acyltransferase (n-C14:1), EC 2.3.1.51
   Tetradecenoyl-ACP + 1-tetradec-7-enoyl-sn-glycerol 3-phosphate + H+ → ACP + 1,2-ditetradec-7-enoyl-sn-glycerol 3-phosphate  (cytosol)
   Genes: WP_040596132.1

27. CDP-diacylglycerol synthetase (n-C14:1), EC 2.7.7.41
   1,2-ditetradec-7-enoyl-sn-glycerol 3-phosphate + CTP → CDP-1,2-ditetradec-7-enoylglycerol + PPi + H+  (cytosol)
   Genes: WP_094881560.1

28. Phosphatidylserine syntase (n-C14:1), EC 2.7.8.8
   L-Serine + CDP-1,2-ditetradec-7-enoylglycerol → CMP + 2 H+ + phosphatidylserine ditetradec-7-enoyl  (cytosol)
   Genes: WP_094880375.1

29. Phosphatidylserine decarboxylase (n-C14:1), EC 4.1.1.65
   phosphatidylserine ditetradec-7-enoyl + 2 H+ → phosphatidylethanolamine ditetradec-7-enoyl + CO2  (cytosol)
   Genes: WP_094880376.1

30. glycerol-3-phosphate acyltransferase (C14:1), EC 2.3.1.15
   2 H+ + Glycerol-3-phosphate + Tetradecenoyl-ACP → ACP + 1-tetradec-7-enoyl-sn-glycerol 3-phosphate  (cytosol)
   Genes: WP_094879135.1

31. CDP-diacylglycerol synthetase (n-C12:0), EC 2.7.7.41
   CTP + 1,2-didodecanoyl-sn-glycerol 3-phosphate → CDP-1,2-didodecanoylglycerol + PPi + H+  (cytosol)
   Genes: WP_094881560.1

32. Phosphatidylserine syntase (n-C12:0), EC 2.7.8.8
   L-Serine + CDP-1,2-didodecanoylglycerol → CMP + 2 H+ + phosphatidylserine didodecanoyl  (cytosol)
   Genes: WP_094880375.1

33. Phosphatidylserine decarboxylase (n-C12:0), EC 4.1.1.65
   phosphatidylserine didodecanoyl + 2 H+ → phosphatidylethanolamine didodecanoyl + CO2  (cytosol)
   Genes: WP_094880376.1

34. glycerol-3-phosphate acyltransferase (C12:0), EC 2.3.1.15
   Glycerol-3-phosphate + Dodecanoyl-ACP → ACP + 1-dodecanoyl-sn-glycerol 3-phosphate  (cytosol)
   Genes: WP_094879135.1

35. CDP-diacylglycerol synthetase (n-C16:1), EC 2.7.7.41
   1,2-dihexadec-9-enoyl-sn-glycerol 3-phosphate + CTP → PPi + H+ + CDP-1,2-dihexadec-9-enoylglycerol  (cytosol)
   Genes: WP_094881560.1

36. Phosphatidylserine syntase (n-C16:1), EC 2.7.8.8
   CDP-1,2-dihexadec-9-enoylglycerol + L-Serine → phosphatidylserine dihexadec-9-enoyl + CMP + 2 H+  (cytosol)
   Genes: WP_094880375.1

37. Phosphatidylserine decarboxylase (n-C16:1), EC 4.1.1.65
   2 H+ + phosphatidylserine dihexadec-9-enoyl → phosphatidylethanolamine dihexadec-9enoyl + CO2  (cytosol)
   Genes: WP_094880376.1

38. DNA replication
   → DNA replication  (cytosol)
   Genes: WP_094881831.1 or WP_094881765.1 or WP_094880883.1 or WP_094881133.1 or WP_094881606.1 or (WP_094879226.1 and WP_094881528.1 and (WP_094881896.1 or WP_094879505.1) and WP_094880377.1 and WP_094879281.1 and WP_254923280.1 and WP_094879779.1 and WP_094880730.1 and WP_094881769.1 and WP_094880568.1 and WP_094881418.1 and WP_094879926.1)

39. isohexadecanoyl-Phosphatidylglycerophosphate phosphohydrolase, EC 3.1.3.27
   Diisohexadecanoylphosphatidylglycerophosphate + H2O → Diisohexadecanoylphosphatidylglycerol + Phosphate + H+  (cytosol)
   Genes: WP_094881527.1

40. aminopeptidase, EC 3.4.13.18
   gly-asp-L + H2O ⇌ Glycine + L-Aspartate  (cytosol)
   Genes: WP_094879354.1 or WP_094879557.1

41. Gly-Phe aminopeptidase, EC 3.4.11.2
   Gly-Phe + H2O ⇌ L-Phenylalanine + Glycine  (cytosol)
   Genes: WP_094879354.1 or WP_094879557.1

42. aminopeptidase, EC 3.4.13.18
   L-alanylglycine + H2O ⇌ L-Alanine + Glycine  (cytosol)
   Genes: WP_094879354.1 or WP_094879557.1

43. Gly-Try aminopeptidase, EC 3.4.11.2
   Gly-Tyr + H2O ⇌ L-Tyrosine + Glycine  (cytosol)
   Genes: WP_094879354.1 or WP_094879557.1

44. aminopeptidase, EC 3.4.13.18
   Gly-Gln + H2O ⇌ Glycine + L-Glutamine  (cytosol)
   Genes: WP_094879354.1 or WP_094879557.1

45. Gly-Cys aminopeptidase, EC 3.4.11.2
   Gly-Cys + H2O ⇌ Glycine + L-Cysteine  (cytosol)
   Genes: WP_094879354.1 or WP_094879557.1

46. methionyl aminopeptidase
   gly-glu-L + H2O ⇌ L-Glutamate + Glycine  (cytosol)
   Genes: WP_094879354.1 or WP_094879557.1

47. 10-Formyltetrahydrofolate:L-glutamate ligase (ADP-forming), EC 6.3.2.12, 6.3.2.17
   L-Glutamate + 10-Formyltetrahydrofolate + ATP → 10-Formyl-THF-L-glutamate + ADP + Phosphate + H+  (cytosol)
   Genes: WP_094880549.1 and WP_094880549.1

48. methionyl aminopeptidase
   ala-L-glu-L + H2O ⇌ L-Glutamate + L-Alanine  (cytosol)
   Genes: WP_094879354.1 or WP_094879557.1

49. methionyl aminopeptidase
   ala-L-Thr-L + H2O ⇌ L-Threonine + L-Alanine  (cytosol)
   Genes: WP_094879354.1 or WP_094879557.1

50. aminopeptidase, EC 3.4.13.18
   Ala-Gln + H2O ⇌ L-Alanine + L-Glutamine  (cytosol)
   Genes: WP_094879354.1 or WP_094879557.1

51. aminopeptidase, EC 3.4.13.18
   ala-L-asp-L + H2O ⇌ L-Alanine + L-Aspartate  (cytosol)
   Genes: WP_094879354.1 or WP_094879557.1

52. aminopeptidase, EC 3.4.13.18
   Ala-His + H2O ⇌ L-Alanine + L-Histidine  (cytosol)
   Genes: WP_094879354.1 or WP_094879557.1

53. methionyl aminopeptidase
   met-L-ala-L + H2O + H+ ⇌ L-Alanine + L-Methionine  (cytosol)
   Genes: WP_094879354.1 or WP_094879557.1

54. L-methionine:thioredoxin-disulfide S-oxidoreductase [L-methionine (R)-S-oxide-forming], EC 1.8.4.14
   H2O + L-Methionine + trdox ⇌ L-Methionine (R)-S-oxide + trdrd  (cytosol)
   Genes: WP_094879886.1

55. hydrogen peroxide reductase (thioredoxin), EC 1.11.1.-
   H2O2 + trdrd → 2 H2O + trdox  (cytosol)
   Genes: WP_094881701.1

56. aminopeptidase, EC 3.4.13.18
   Gly-Met + H2O ⇌ Glycine + L-Methionine  (cytosol)
   Genes: WP_094879354.1 or WP_094879557.1

57. Gly-Leu aminopeptidase, EC 3.4.11.2
   Gly-Leu + H2O ⇌ Glycine + L-Leucine  (cytosol)
   Genes: WP_094879354.1 or WP_094879557.1

58. methionyl aminopeptidase
   gly-asn-L + H2O ⇌ Glycine + L-Asparagine  (cytosol)
   Genes: WP_094879354.1 or WP_094879557.1

59. O-Succinylbenzoyl-CoA 1,4-dihydroxy-2-naphthoate-lyase, EC 4.1.3.36
   Succinylbenzoyl-CoA → CoA + 1-4-Dihydroxy-2-naphthoate  (cytosol)
   Genes: WP_094881098.1

60. 1-tetradecanoyl-sn-glycerol 3-phosphate O-acyltransferase (n-C14:0), EC 2.3.1.51
   1-tetradecanoyl-sn-glycerol 3-phosphate + H+ + Myristoyl-ACP → 1,2-ditetradecanoyl-sn-glycerol 3-phosphate + ACP  (cytosol)
   Genes: WP_040596132.1 or WP_094879921.1

61. Lactose galactohydrolase, EC 3.2.1.108, 3.2.1.23
   LACT + H2O ⇌ Galactose + D-Glucose  (cytosol)
   Genes: WP_094880192.1 or WP_141241315.1 or WP_094879104.1 or WP_094880952.1 or WP_094880257.1 or WP_094879594.1

62. Maltodextrin glucosidase (maltopentaose)
   Maltopentaose + H2O ⇌ Maltotetraose + D-Glucose  (cytosol)
   Genes: WP_094881066.1

63. Maltodextrin glucosidase (maltohexaose)
   H2O + Maltohexaose ⇌ D-Glucose + Maltopentaose  (cytosol)
   Genes: WP_094881066.1

64. Amylomaltase (maltohexaose), EC 2.4.1.25
   Maltose + Maltohexaose ⇌ Maltoheptaose + D-Glucose  (cytosol)
   Genes: WP_094880194.1 or WP_094881176.1

65. Maltodextrin phosphorylase (maltopentaose)
   Phosphate + Maltopentaose ⇌ Glucose-1-phosphate + Maltotetraose  (cytosol)
   Genes: WP_094879520.1

66. 1,4-alpha-glucan-branching enzyme
   Glycogen + Phosphate ⇌ glycogen(n-1) + Glucose-1-phosphate  (cytosol)
   Genes: WP_094879520.1

67. Maltodextrin phosphorylase (maltohexaose)
   Phosphate + Maltohexaose ⇌ Glucose-1-phosphate + Maltopentaose  (cytosol)
   Genes: WP_094879520.1

68. 6-methyl-trans-oct-2-enoyl-ACP:NAD+ oxidoreductase (A-specific), EC 1.3.1.0
   6-methyl-trans-oct-2-enoyl-ACP + NADH + H+ → 6-methyl-octanoyl-ACP + NAD  (cytosol)
   Genes: WP_094880189.1

69. 5-methyl-3-hydroxy-hexanoyl-ACP hydro-lyase, EC 4.2.1.0
   5-methyl-3-hydroxy-hexanoyl-ACP ⇌ 5-methyl-trans-hex-2-enoyl-ACP + H2O  (cytosol)
   Genes: WP_094880527.1

70. 5-methyl-trans-hex-2-enoyl-ACP:NAD+ oxidoreductase (A-specific), EC 1.3.1.0
   NADH + H+ + 5-methyl-trans-hex-2-enoyl-ACP → 5-methyl-hexanoyl-ACP + NAD  (cytosol)
   Genes: WP_094880189.1

71. NADH dehydrogenase (menaquinone-8 & 0 protons), EC 1.6.5.3
   Menaquinone 8 + NADH + H+ → Menaquinol 8 + NAD  (cytosol)
   Genes: WP_094881842.1

72. 7-methyl-3-hydroxy-octanoyl-ACP hydro-lyase, EC 4.2.1.0
   7-methyl-3-hydroxy-octanoyl-ACP ⇌ H2O + 7-methyl-trans-oct-2-enoyl-ACP  (cytosol)
   Genes: WP_094880527.1

73. 7-methyl-trans-oct-2-enoyl-ACP:NAD+ oxidoreductase (A-specific), EC 1.3.1.0
   NADH + 7-methyl-trans-oct-2-enoyl-ACP + H+ → NAD + 7-methyl-octanoyl-ACP  (cytosol)
   Genes: WP_094880189.1

74. 12-methyl-trans-tetra-dec-2-enoyl-ACP:NAD+ oxidoreductase (A-specific), EC 1.3.1.0
   12-methyl-trans-tetra-dec-2-enoyl-ACP + NADH + H+ → 12-methyl-tetra-decanoyl-ACP + NAD  (cytosol)
   Genes: WP_094880189.1

75. ATP:L-selenomethione S-adenosyltransferase, EC 2.5.1.6
   Selenomethionine + H2O + ATP → Se-Adenosylselenomethionine + Phosphate + PPi + H+  (cytosol)
   Genes: WP_094879088.1

76. NAD kinase (dTTP), EC 2.7.1.23
   TTP + NAD → dTDP + NADP + H+  (cytosol)
   Genes: WP_094880507.1

77. methionyl aminopeptidase
   gly-pro-L + H2O → L-Proline + Glycine  (cytosol)
   Genes: WP_094879354.1 or WP_094879557.1

78. phosphatidylglycerol phosphate phosphatase (n-C16:1), EC 3.1.3.27
   Phosphatidylglycerophosphate dihexadec-9-enoyl + H2O → Phosphatidylglycerol dihexadec-9-enoyl + Phosphate + H+  (cytosol)
   Genes: WP_094881527.1

79. FACOAL150(anteiso), EC 6.2.1.3
   fa4 + ATP + CoA → fa4coa + PPi + AMP  (cytosol)
   Genes: WP_094881388.1 or WP_094880854.1 or WP_094881386.1

80. anteisopentadecanoyl-1-acylglycerol-3-phosphate O-acyltransferase, EC 2.3.1.51
   1-anteisopentadecanoyl-sn-glycerol 3-phosphate + fa4coa → CoA + H+ + 1,2-dianteisopentadecanoyl-sn-glycerol 3-phosphate  (cytosol)
   Genes: WP_040596132.1

81. anteisopentadecanoyl-phosphatidate cytidylyltransferase, EC 2.7.7.41
   1,2-dianteisopentadecanoyl-sn-glycerol 3-phosphate + CTP → PPi + H+ + CDP-1,2-dianteisopentadecanoylglycerol  (cytosol)
   Genes: WP_094881560.1

82. anteisopentadecanoyl-CDPdiacylglycerol-serine O-phosphatidyltransferase, EC 2.7.8.8
   CDP-1,2-dianteisopentadecanoylglycerol + L-Serine → Dianteisopentadecanoylphosphatidylserine + CMP + 2 H+  (cytosol)
   Genes: WP_094880375.1

83. anteisopentadecanoyl-phosphatidylserine decarboxylase, EC 4.1.1.65
   2 H+ + Dianteisopentadecanoylphosphatidylserine → Dianteisopentadecanoylphosphatidylethanolamine + CO2  (cytosol)
   Genes: WP_094880376.1

84. pyruvate ferredoxin oxidoreductase, EC 1.2.7.1
   Reducedferredoxin + CO2 + Acetyl-CoA + H+ ⇌ Oxidizedferredoxin + CoA + Pyruvate  (cytosol)
   Genes: WP_094881226.1

85. UTP:pyruvate 2-O-phosphotransferase, EC 2.7.1.40
   UTP + Pyruvate → UDP + Phosphoenolpyruvate + H+  (cytosol)
   Genes: WP_094879523.1

86. CTP:pyruvate 2-O-phosphotransferase, EC 2.7.1.40
   Pyruvate + CTP → Phosphoenolpyruvate + H+ + CDP  (cytosol)
   Genes: WP_094879523.1

87. 2-Acetolactate pyruvate-lyase (carboxylating), EC 2.2.1.6
   Pyruvate + 2-Hydroxyethyl-ThPP → TPP + ALCTT  (cytosol)

88. (S)-2-Aceto-2-hydroxybutanoate pyruvate-lyase (carboxylating), EC 2.2.1.6
   2-Oxobutyrate + 2-Hydroxyethyl-ThPP ⇌ TPP + 2-Aceto-2-hydroxybutanoate  (cytosol)
   Genes: WP_094881186.1 and WP_094881187.1

89. pyruvate carboxylase
   H2O + ATP + CO2 + Pyruvate → ADP + Phosphate + Oxaloacetate + 2 H+  (cytosol)

90. citrate oxaloacetate-lyase (forming acetate from the pro-S carboxymethyl group of citrate), EC 4.1.3.6
   Citrate ⇌ Acetate + Oxaloacetate  (cytosol)
   Genes: WP_094880226.1 or WP_094880227.1 or WP_094880228.1

91. 8-methyl-trans-dec-2-enoyl-ACP:NAD+ oxidoreductase (A-specific), EC 1.3.1.0
   8-methyl-trans-dec-2-enoyl-ACP + NADH + H+ → 8-methyl-decanoyl-ACP + NAD  (cytosol)
   Genes: WP_094880189.1

92. 14-methyl-trans-pentadec-2-enoyl-ACP:NAD+ oxidoreductase (A-specific), EC 1.3.1.0
   14-methyl-trans-pentadec-2-enoyl-ACP + NADH + H+ → 14-methyl-pentadecanoyl-ACP + NAD  (cytosol)
   Genes: WP_094880189.1

93. 13-methyl-trans-tetra-dec-2-enoyl-ACP:NAD+ oxidoreductase (A-specific), EC 1.3.1.0
   13-methyl-trans-tetra-dec-2-enoyl-ACP + NADH + H+ → 13-methyl-tetra-decanoyl-ACP + NAD  (cytosol)
   Genes: WP_094880189.1

94. 10-methyl-trans-undec-2-enoyl-ACP:NAD+ oxidoreductase (A-specific), EC 1.3.1.0
   10-methyl-trans-undec-2-enoyl-ACP + NADH + H+ → 10-methyl-undecanoyl-ACP + NAD  (cytosol)
   Genes: WP_094880189.1

95. 6-methyl-trans-hept-2-enoyl-ACP:NAD+ oxidoreductase (A-specific), EC 1.3.1.0
   6-methyl-trans-hept-2-enoyl-ACP + NADH + H+ → 6-methyl-heptanoyl-ACP + NAD  (cytosol)
   Genes: WP_094880189.1

96. 11-methyl-3-hydroxy-dodecanoyl-ACP hydro-lyase, EC 4.2.1.0
   11-methyl-3-hydroxy-dodecanoyl-ACP ⇌ 11-methyl-trans-dodec-2-enoyl-ACP + H2O  (cytosol)
   Genes: WP_094880527.1

97. 11-methyl-trans-dodec-2-enoyl-ACP:NAD+ oxidoreductase (A-specific), EC 1.3.1.0
   NADH + H+ + 11-methyl-trans-dodec-2-enoyl-ACP → 11-methyl-dodecanoyl-ACP + NAD  (cytosol)
   Genes: WP_094880189.1

98. guanylate kinase (GMP:dATP)
   H+ + dATP + GMP ⇌ GDP + dADP  (cytosol)
   Genes: WP_094879788.1

99. RNA transcription
   → RNA transcription  (cytosol)
   Genes: (WP_094881328.1 or WP_094881329.1) and WP_094879086.1 and WP_094879137.1 and (WP_094880511.1 or WP_094879571.1) and WP_094879358.1 and (WP_094881328.1 or WP_094881329.1) and WP_094879316.1

100. 3-hydroxyacyl-[acyl-carrier-protein] dehydratase (n-C12:1), EC 4.2.1.61
   (R)-3-hydroxy-cis-dodec-5-enoyl-[acyl-carrier protein] ⇌ trans-3-cis-5-dodecenoyl-[acyl-carrier protein] + H2O  (cytosol)
   Genes: WP_094880527.1

101. murein D,D-carboxypeptidase (murein5p4p) (periplasm), EC 3.4.16.4
   two linked disacharide pentapeptide and tetrapeptide murein units (uncrosslinked, middle of chain) + H2O ⇌ D-Alanine + two linked disacharide tetrapeptide murein units (uncrosslinked, middle of chain)  (cytosol)
   Genes: WP_094881082.1

102. murein D,D-carboxypeptidase (murein5px4p) (periplasm), EC 3.4.16.4
   two disacharide linked murein units, pentapeptide crosslinked tetrapeptide (A2pm->D-ala) (middle of chain) + H2O ⇌ D-Alanine + two disacharide linked murein units, tetrapeptide corsslinked tetrapeptide (A2pm->D-ala) (middle of chain)  (cytosol)
   Genes: WP_094881082.1

103. murein D,D-endopeptidase (murein4px4p) (periplasm)
   two disacharide linked murein units, tetrapeptide corsslinked tetrapeptide (A2pm->D-ala) (middle of chain) + H2O ⇌ two linked disacharide tetrapeptide murein units (uncrosslinked, middle of chain)  (cytosol)
   Genes: WP_094881082.1

104. 14-methyl-3-hydroxy-hexa-decanoyl-ACP hydro-lyase, EC 4.2.1.0
   14-methyl-3-hydroxy-hexa-decanoyl-ACP ⇌ 14-methyl-trans-hexa-dec-2-enoyl-ACP + H2O  (cytosol)
   Genes: WP_094880527.1

105. 14-methyl-trans-hexa-dec-2-enoyl-ACP:NAD+ oxidoreductase (A-specific), EC 1.3.1.0
   NADH + H+ + 14-methyl-trans-hexa-dec-2-enoyl-ACP → 14-methyl-hexa-decanoyl-ACP + NAD  (cytosol)
   Genes: WP_094880189.1